AGORA2 Roseburia intestinalis XB6B4: Heme synthesis
Organism: Roseburia intestinalis XB6B4
7 reactions and 1 gene.

- Fe2+ + Protoporphyrin => 2 H+ + Protoheme in the cytosol. Ferrochelatase, Cytosol, no gene assigned. MetaNetX MNXR70157.
- L-Glutamate 1-semialdehyde <=> 5-Amino-4-oxopentanoate in the cytosol. glutamate-1-semialdehyde aminotransferase (EC 5.4.3.8), no gene assigned. MetaNetX MNXR2422.
- 2 5-Amino-4-oxopentanoate => 2 H2O + H+ + Porphobilinogen in the cytosol. Porphobilinogen Synthase (EC 4.2.1.24), no gene assigned. Rhea 24067; KEGG R00036; MetaNetX MNXR103095.
- H2O + 4 Porphobilinogen => Hydroxymethylbilane + 4 Ammonium in the cytosol. Hydroxymethylbilane Synthase (EC 2.5.1.61, 4.3.1.8), no gene assigned. Rhea 13188; KEGG R00084; MetaNetX MNXR100658.
- Hydroxymethylbilane => H2O + Uroporphyrinogen III in the cytosol. Uroporphyrinogen-Iii Synthase (EC 4.2.1.75), no gene assigned. KEGG R03165; MetaNetX MNXR105139.
- 4 H+ + Uroporphyrinogen III => 4 CO2 + Coproporphyrinogen III in the cytosol. Uroporphyrinogen Decarboxylase (Uroporphyrinogen Iii) (EC 4.1.1.37), no gene assigned. KEGG R03197; MetaNetX MNXR105140.
- Coproporphyrinogen III + 2 H+ + O2 => 2 CO2 + 2 H2O + Protoporphyrinogen IX in the cytosol. Coproporphyrinogen Oxidase (O2 Required) (EC 1.3.3.3), encoded by RO1_07730. Rhea 18260; KEGG R03220; MetaNetX MNXR96880.